Butirosin and neomycin biosynthesis in Bacillus cereus (strain ZK / E33L)
Subsystem of Path2Models BMID000000141068, a genome-scale metabolic model of Bacillus cereus (strain ZK / E33L). It holds 3 reactions and 5 genes.
The model assigns no subsystems; reactions are grouped by the KEGG pathway of their KEGG reaction, so a group may be only a fragment of its pathway. Arrows are two-way because the pipeline did not curate directions.

1. ATP:D-glucose 6-phosphotransferase, EC 2.7.1.1, 2.7.1.2
   H(+) + beta-D-glucose 6-phosphate(2-) + ADP <-> ATP + D-glucopyranose  (intracellular)
   Genes: BCZK1643 or BCZK4014

2. FMNH2:NAD+ oxidoreductase, EC 1.5.1.-, 1.5.1.29, 1.5.1.39, 1.5.1.41, 1.5.1.42
   2 H(+) + NADH(2-) + flavin mononucleotide <-> FMNH2 + NAD(+)  (intracellular)
   Genes: MetaCyc_GHG7_5614_MONOMER

3. FMNH2:NADP+ oxidoreductase, EC 1.5.1.-, 1.5.1.29, 1.5.1.38, 1.5.1.39
   2 H(+) + flavin mononucleotide + NADPH <-> FMNH2 + NADP(+)  (intracellular)
   Genes: MetaCyc_GHG7_3096_MONOMER or MetaCyc_GHG7_5100_MONOMER

Genes: BCZK1643, BCZK4014, MetaCyc_GHG7_5614_MONOMER, MetaCyc_GHG7_3096_MONOMER, MetaCyc_GHG7_5100_MONOMER